Cardiolipin Biosynthesis CL(i-13:0/15:0/i-15:0/a-25:0) (SMP0680486)

Organism: Rattus norvegicus
Category: Metabolite Pathway / Metabolic
Propagated by homology from SMP0232839

Summary:
Cardiolipin (CL) is an important component of the inner mitochondrial membrane where it constitutes about 20% of the total lipid composition. It is essential for the optimal function of numerous enzymes that are involved in mitochondrial energy metabolism (Wikipedia). Cardiolipin biosynthesis occurs mainly in the mitochondria, but there also exists an alternative synthesis route for CDP-diacylglycerol that takes place in the endoplasmic reticulum. This second route may supplement this pathway. All membrane-localized enzymes are coloured dark green in the image. First, dihydroxyacetone phosphate (or glycerone phosphate) from glycolysis is used by the cytosolic enzyme glycerol-3-phosphate dehydrogenase [NAD(+)] to synthesize sn-glycerol 3-phosphate. Second, the mitochondrial outer membrane enzyme glycerol-3-phosphate acyltransferase esterifies an acyl-group to the sn-1 position of sn-glycerol 3-phosphate to form 1-acyl-sn-glycerol 3-phosphate (lysophosphatidic acid or LPA). Third, the enzyme 1-acyl-sn-glycerol-3-phosphate acyltransferase converts LPA into phosphatidic acid (PA or 1,2-diacyl-sn-glycerol 3-phosphate) by esterifying an acyl-group to the sn-2 position of the glycerol backbone. PA is then transferred to the inner mitochondrial membrane to continue cardiolipin synthesis. Fourth, magnesium-dependent phosphatidate cytidylyltransferase catalyzes the conversion of PA into CDP-diacylglycerol. Fifth, CDP-diacylglycerol--glycerol-3-phosphate 3-phosphatidyltransferase synthesizes phosphatidylglycerophosphate (PGP). Sixth, phosphatidylglycerophosphatase and protein-tyrosine phosphatase dephosphorylates PGP to form phosphatidylglycerol (PG). Last, cardiolipin synthase catalyzes the synthesis of cardiolipin by transferring a phosphatidyl group from a second CDP-diacylglycerol to PG. It requires a divalent metal cation cofactor.

References:
PMID 15057822, PMID 22673903, PMID 15489334, PMID 15632090